One subsystem of iRJ1321_auto (svooss/iSO1949_N_oceanica-GEM), a genome-scale metabolic model of an organism or community that the file does not name: 3 reactions and 20 genes.

1. enoyl-CoA hydratase (C10:0), EC 4.2.1.17
   H2O + (2E)-Decenoyl-CoA => (S)-Hydroxydecanoyl-CoA  (mitochondrion)
   Genes: Naga_100006g32 or Naga_100006g36 or Naga_100001g38 or Naga_100268g10 or Naga_100196g7 or Naga_100113g7 or Naga_100034g21 or Naga_100220g12 or Naga_100466g3

2. 3-hydroxyacyl-CoA dehydrogenase (C10:0), EC 1.1.1.35
   NAD+ + (S)-Hydroxydecanoyl-CoA => H+ + Reduced nicotinamide adenine dinucleotide + 3-Oxodecanoyl-CoA  (mitochondrion)
   Genes: Naga_100268g10 or Naga_100078g17 or Naga_100116g18 or Naga_100713g1 or Naga_100466g3

3. acetyl-CoA C-acyltransferase (C10:0), EC 2.3.1.16
   CoA + 3-Oxodecanoyl-CoA => Acetyl coenzyme A + Octanoyl-CoA  (mitochondrion)
   Genes: Naga_100022g39 or Naga_100076g17 or Naga_101811g1 or Naga_102303g1 or Naga_102381g1 or Naga_102524g1 or Naga_102909g1 or Naga_103117g1 or Naga_100466g3

Subsystem: Lipid metabolism: Fatty acid elongation in mitochondria